Purine catabolism in Parabacteroides johnsonii DSM 18315
Subsystem of Parabacteroides johnsonii DSM 18315 (cgj-tang/MAMBO_MCMC_run), a genome-scale metabolic model of Parabacteroides johnsonii DSM 18315. It holds 4 reactions and 1 gene.
The model file names no subsystems; reactions are grouped by the subsystem or pathway that their identifiers have in BiGG, VMH, KEGG or MetaCyc, so a group may be only a fragment of its pathway.

1. 5aizc decarboxylase, EC 4.1.1.21
   5-amino-1-(5-phospho-D-ribosyl)imidazole-4-carboxylate + H+ => 5-amino-1-(5-phospho-D-ribosyl)imidazole + CO2  (cytosol)
   Genes: 0000000.0.peg.384 [g19]

2. R06605 (unclear reaction, KEGG)
   5-Hydroxy-2-oxo-4-ureido-2,5-dihydro-1H-imidazole-5-carboxylate + H+ => (R)-Allantoin + CO2  (cytosol)

3. 2-oxo-4-hydroxy-4-carboxy-5-ureidoimidazoline decarboxylase, EC 4.1.1.97
   5-Hydroxy-2-oxo-4-ureido-2,5-dihydro-1H-imidazole-5-carboxylate + H+ => Allantoin + CO2  (cytosol)

4. RE3352, EC 1.1.1.184
   5-Hydroxyisourate + H2O <=> Allantoin + CO2  (cytosol)